Reactions with no subsystem in Helicobacter pylori oki128
Subsystem of 1382922.3 (emmamglass/PATHGENN), a genome-scale metabolic model of Helicobacter pylori oki128. It holds 75 reactions and 61 genes.
Identifiers like ntr:B0W44_04525 are KEGG genes, often of other species, which seem to stand in for this genome's matching genes.

1. Cytochrome C Oxidase, EC 1.7.2.1, 1.9.3.1
   O2 + 4 Cytochrome c2+ + 4 H+ <=> 4 Cytochrome c3+ + 2 H2O  (cytosol)
   Genes: ntr:B0W44_04525 or gst:HW35_16095 or nga:Ngar_c25640 or hhy:Halhy_4875

2. (5-L-Glutamyl)-Peptide:Se-Methylselenocysteine 5-Glutamyltransferase, EC 2.3.2.2
   Se-Methylselenocysteine + (5-L-Glutamyl)-peptide <=> 5-L-Glutamyl-Se-methylselenocysteine + Peptide  (cytosol)
   Genes: hpf:HPF30_0271

3. gamma-glutamyltranspeptidase family protein, EC 2.3.2.2
   Leukotriene C4 + H2O <=> LTD4 + 2-Aminoglutaric acid  (cytosol)
   Genes: hpf:HPF30_0271

4. Gamma Glutamyl Beta Aminopropiononitrile Amidohydrolase
   2-Aminoglutaric acid + H+ + L-3-Cyanoalanine => gamma-Glutamyl-3-aminopropiononitrile + H2O + CO2  (cytosol)
   Genes: hpf:HPF30_0271

5. Atp:L-Selenomethione S-Adenosyltransferase, EC 2.5.1.6
   Selenomethionine + H2O + ATP <=> Se-Adenosylselenomethionine + Phosphate + PPi + H+  (cytosol)
   Genes: hpyl:HPOK310_0202

6. Acylphosphatase, EC 3.6.1.7
   1,3-Bisphospho-D-glycerate + H2O => 3-Phosphoglycerate + Phosphate + H+  (cytosol)
   Genes: jpo:G7058_10880

7. tRNA-guanine:queuine tRNA-ribosyltransferase, EC 2.4.2.29
   Base Q + tRNA guanine <=> tRNA queuine + Guanine  (cytosol)
   Genes: psf:PSE_3210 or hpyd:HPOKI128_01530

8. ATP:adenylylsulfate 3'-phosphotransferase, EC 2.7.1.25
   Adenylylselenate + ATP <=> 3'-Phosphoadenylylselenate + ADP + H+  (cytosol)
   Genes: pmob:HG718_01310 or ahu:A6A40_03165 or brk:CWS35_01960 or bra:BRADO1063

9. dTDPglucose 4-epimerase, EC 5.1.3.2
   dTDPglucose <=> dTDP-galactose  (cytosol)
   Genes: hpyd:HPOKI128_05155

10. Monocarboxylic acid amide amidohydrolase, EC 3.5.1.4
   Monocarboxylic acid amide + H2O <=> Carboxylic acid + NH3  (cytosol)
   Genes: hpj:jhp_0279 or vei:Veis_0353

11. 4-(phosphonooxy)threonine:NAD oxidoreductase, EC 1.1.1.262
   NAD + 4-(Phosphonooxy)-threonine => NADH + CO2 + 3-Amino-2-oxopropyl phosphate  (cytosol)
   Genes: hpy:HP1583 or rhj:HZY79_12550

12. Plastoquinol:oxidized-plastocyanin oxidoreductase, EC 1.10.9.1
   Plastoquinol-9 + 2 Oxidized plastocyanin <=> Plastoquinone A + 2 Reduced plastocyanin + 2 H+  (cytosol)
   Genes: gbm:Gbem_1088

13. Plastoquinol:oxidized-plastocyanin oxidoreductase, EC 1.10.9.1
   Plastoquinol-1 + 2 Oxidized plastocyanin <=> Plastoquinone-1 + 2 H+ + 2 Reduced plastocyanin  (cytosol)
   Genes: gbm:Gbem_1088

14. Pled, EC 2.7.7.65
   2 GTP <=> 2 PPi + 2 H+ + cdiGMP  (cytosol)
   Genes: mev:Metev_1159 or spdr:G6053_08990 or dti:Desti_0042 or swo:Swol_0600 or gme:Gmet_0069 or tav:G4V39_02170 or fil:BN1229_v1_0342

15. Phosphodiesterase (Misleading), EC 3.1.4.52
   cdiGMP + H2O <=> 5'-Phosphoguanylyl(3'->5')guanosine + H+  (cytosol)
   Genes: mad:HP15_p187g91 or amal:I607_15875

16. Glucose 6-Phosphate Dehydrogenase (G6P-A), EC 1.1.1.49
   NADP + 6-O-phosphonato-alpha-D-glucopyranose <=> NADPH + H+ + 6-phospho-D-glucono-1-5-lactone  (cytosol)
   Genes: hpyd:HPOKI128_05190

17. CTP:tRNA cytidylyltransferase, EC 2.7.7.72
   tRNA with a 3' cytidine + CTP <=> tRNA with a 3' CC + PPi + H+  (cytosol)
   Genes: ccha:ELD05_04850

18. ATP:tRNA adenylyltransferase, EC 2.7.7.72
   tRNA with a 3' CC + ATP <=> tRNA with a 3' CCA end + PPi + H+  (cytosol)
   Genes: ccha:ELD05_04850

19. precorrin-6Y C5,15-methyltransferase (decarboxylating), EC 2.1.1.132
   Cobalt-precorrin 6B + 2 S-Adenosyl-L-methionine <=> Cobalt-precorrin 8 + CO2 + 2 S-Adenosyl-homocysteine + H+  (cytosol)
   Genes: pbq:C3V37_02295

20. N-Acetylmuramoyl-Ala amidohydrolase, EC 3.5.1.28
   N-Acetylmuramoyl-Ala + H2O <=> N-Acetyl-D-muramoate + L-Alanine  (cytosol)
   Genes: bmyc:DJ92_3771 or hpyd:HPOKI128_03685 or meku:HUW50_01510

21. Protein biosynthesis
   0.5 L-Alanine + 0.25 L-Arginine + 0.5 L-Asparagine + 0.5 L-Aspartate + 0.05 L-Cysteine + 0.25 L-Glutamine + 0.5 L-Glutamate + 0.5 Glycine + 0.05 L-Histidine + 0.5 L-Isoleucine + 0.5 L-Leucine + 0.5 L-Lysine + 0.25 L-Methionine + 0.5 L-Phenylalanine + 0.25 L-Proline + 0.5 L-Serine + 0.5 L-Threonine + 0.05 L-Tryptophan + 0.25 L-Tyrosine + 0.5 L-Valine + H2O + 20 ATP => Protein biosynthesis + 20 ADP + 20 Phosphate  (cytosol)

22. Biomass Reaction
   0.4 Protein biosynthesis + 0.15 RNA transcription + 0.05 DNA replication + 0.05 Lipid + 0.2 Cofactor Pool + 20 H2O + 20 ATP => Biomass + 20 ADP + 20 Phosphate  (cytosol)

23. 3'(2'),5'-BISPHOSPHATE-NUCLEOTIDASE-RXN, EC 3.1.3.7
   Adenosine 3-5-bisphosphate + H2O => Phosphate + AMP  (cytosol)
   Genes: dat:HRM2_10850 or mgos:DIU38_022170 or kst:KSMBR1_2007

24. Aconitate Hydratase, Glyoxysome, EC 4.2.1.3
   Citrate <=> Isocitrate  (cytosol)
   Genes: hpyd:HPOKI128_03720

25. 1.3.1.10-RXN, EC 1.3.1.104, 1.3.1.39
   Acyl-[acyl-carrier protein] + NADP <=> trans-2,3-Dehydroacyl-[acyl-carrier protein] + NADPH + H+  (cytosol)
   Genes: hpyd:HPOKI128_01070

26. 2-oxoglutarate synthase, EC 1.2.7.3
   CO2 + H+ + Succinyl-CoA + Reducedferredoxin <=> CoA + 2-Oxoglutarate + Oxidizedferredoxin  (cytosol)
   Genes: heo:C694_03035 or hpo:HMPREF4655_21009 or hpyd:HPOKI128_02810 or hpyd:HPOKI128_02805

27. rxn43849_c, EC 2.6.1.111
   2-Oxoglutarate + 3-Aminobutanoyl-CoA => L-Glutamate + Acetoacetyl-CoA  (cytosol)

28. (FeFe)-hydrogenase, EC 1.12.7.2, 1.12.99.-
   2 H+ + 2 Reducedferredoxin <=> 2 Oxidizedferredoxin + H2  (cytosol)
   Genes: vai:BU251_04515 or atm:ANT_22050

29. Malate Oxidase, EC 1.1.3.3
   O2 + L-Malate => H2O2 + Oxaloacetate  (cytosol)
   Genes: hpyd:HPOKI128_00510

30. Methanol Hydrogen Peroxide Oxidoreductase, EC 1.11.1.21, 1.11.1.6, 1.11.1.7
   Methanol + H2O2 => Formaldehyde + 2 H2O  (cytosol)
   Genes: hpyd:HPOKI128_02420 or hpyd:HPOKI128_04200

31. NADH:(quinone-acceptor) oxidoreductase, EC 1.6.5.2
   Vitamin K + NADH + H+ <=> Reduced Vitamin K + NAD  (cytosol)
   Genes: nfl:COO91_09406

32. 4-Carboxy-4-hydroxy-2-oxoadipate hydro-lyase, EC 4.2.1.80
   4-Carboxy-4-hydroxy-2-oxoadipate <=> 4-Carboxy-2-oxo-3-hexenedioate + H2O  (cytosol)
   Genes: ebw:BWG_0239

33. Purine-Nucleoside:Phosphate Ribosyltransferase, EC 2.4.2.1
   Purine + Ribose 1-phosphate => Nebularine + Phosphate  (cytosol)
   Genes: hpyd:HPOKI128_05625 or grl:LPB144_01320

34. ATP:N-acetyl-D-glucosamine 1-phosphotransferase, EC 2.7.1.162
   ATP + N-Acetyl-beta-D-glucosamine <=> 2-acetamido-2-deoxy-1-O-phosphonato-alpha-D-glucopyranose + ADP + H+  (cytosol)
   Genes: psf:PSE_0650

35. Nicotinate Nucleotide Pyrophosphate Phosphoribosyltransferase Carboxylating
   H+ + 5 PRPP + 3 Quinolinate => 13 CO + 6 PPi + 3 Nicotinate ribonucleotide  (cytosol)
   Genes: hpyd:HPOKI128_07125

36. [enzyme]-S-sulfanylcysteine:tRNA-uridine sulfurtransferase(ATP-hydrolysing), EC 2.8.1.4
   tRNA uridine + C15812 + ATP <=> tRNA containing s2U + C15811 + PPi + AMP  (cytosol)
   Genes: hpyd:HPOKI128_06015 or hpyd:HPOKI128_07225

37. 3-Methyl-2-Oxobutanoate:Lipoamide Oxidoreductase(Decarboxylating And Acceptor-2-Methylpropanoylating), EC 1.2.4.4
   Lipoamide + H+ + 3-Methyl-2-oxobutanoate => S-(2-Methylpropionyl)-dihydrolipoamide + CO2  (cytosol)
   Genes: vbs:EGM51_15505

38. 2-oxoisovalerate dehydrogenase, putative / 3-methyl-2-oxobutanoate dehydrogenase, putative / branched-chain alpha-keto acid dehydrogenase E1 alpha subunit, putative, EC 1.2.4.4
   2-Oxo-3-methylvalerate + H+ + Lipoamide <=> S-(2-Methylbutanoyl)-dihydrolipoamide + CO2  (cytosol)
   Genes: vbs:EGM51_15505

39. O3-Acetyl-L-serine acetate-lyase (adding hydrogen sulfide), EC 2.5.1.47, 2.5.1.49
   H2S2O3 + O-Acetyl-L-serine + trdrd <=> Acetate + H+ + Sulfite + L-Cysteine + trdox  (cytosol)
   Genes: hpyd:HPOKI128_00620

40. thiazole phosphate synthesis
   ATP + L-Tyrosine + L-Cysteine + 1-deoxy-D-xylulose5-phosphate => 4-Hydroxy-benzylalcohol + H2O + CO2 + PPi + AMP + L-Alanine + 2 H+ + 4-Methyl-5--2-phosphoethyl-thiazole  (cytosol)

41. 4-hydroxy-benzyl-alcohol dehydrogenase
   NAD + 4-Hydroxy-benzylalcohol => p-Hydroxybenzaldehyde + NADH + H+  (cytosol)

42. RNA transcription
   0.5 CTP + 0.5 UTP + 2 ATP + 0.5 GTP + H2O => RNA transcription + 2 ADP + 2 Phosphate + PPi  (cytosol)

43. FA_Synth
   H2O + 7 ATP + 14 NADPH + 8 Acetyl-CoA + 6 H+ => 14 NADP + 7 ADP + 7 Phosphate + 8 CoA + Palmitate  (cytosol)

44. glycerol-3-phosphate acyltransferase (C14:0), EC 2.3.1.15
   Glycerol-3-phosphate + Myristoyl-ACP => 1-tetradecanoyl-sn-glycerol 3-phosphate + ACP  (cytosol)

45. 1-tetradecanoyl-sn-glycerol 3-phosphate O-acyltransferase (n-C14:0), EC 2.3.1.51
   1-tetradecanoyl-sn-glycerol 3-phosphate + H+ + Myristoyl-ACP => 1,2-ditetradecanoyl-sn-glycerol 3-phosphate + ACP  (cytosol)

46. Phosphatidate phosphatase (n-C14:0), EC 3.1.3.4
   1,2-ditetradecanoyl-sn-glycerol 3-phosphate + H2O => 1,2-Diacyl-sn-glycerol ditetradecanoyl + Phosphate + H+  (cytosol)

47. myristoyl-UDP-glucosyltransferase (monoglucosyl)
   UDP-glucose + 1,2-Diacyl-sn-glycerol ditetradecanoyl => UDP + Monoglucosyl-1,2 dimyristoylglycerol  (cytosol)

48. myristoyl-UDP-glucosyltransferase (diglucosyl)
   Monoglucosyl-1,2 dimyristoylglycerol + UDP-glucose => Diglucosyl-1,2 dimyristoylglycerol + UDP  (cytosol)

49. Lipid composition
   0.005 Phosphatidylglycerophosphate dihexadecanoyl + 0.005 Phosphatidylglycerophosphate ditetradecanoyl + 0.005 Phosphatidylglycerol dioctadecanoyl + 0.005 Diglucosyl-1,2 dipalmitoylglycerol + 0.005 Diglucosyl-1,2 dimyristoylglycerol + 0.005 Monoglucosyl-1,2 dipalmitoylglycerol + 0.005 Monoglucosyl-1,2 dimyristoylglycerol => Lipid  (cytosol)

50. CDP-diacylglycerol synthetase (n-C14:0), EC 2.7.7.41
   CTP + 1,2-ditetradecanoyl-sn-glycerol 3-phosphate => PPi + H+ + CDP-1,2-ditetradecanoylglycerol  (cytosol)

51. Phosphatidylglycerol synthase (n-C14:0), EC 2.7.8.5
   CDP-1,2-ditetradecanoylglycerol + Glycerol-3-phosphate => Phosphatidylglycerophosphate ditetradecanoyl + CMP  (cytosol)

52. Hydrogen Sulfide Nadp Oxidoreductase
   3 H2O + NADP + H2S => NADPH + 5 H+ + Sulfite  (cytosol)

53. Succinate dehydrogenase (ubiquinone), EC 1.3.5.1
   Succinate => 2 H+ + Fumarate  (cytosol)

54. DNA replication
   dATP + 0.5 dCTP + TTP + 0.5 dGTP + 4 ATP + H2O => DNA replication + 4 ADP + 4 Phosphate + PPi  (cytosol)

55. Fatty Acid Biosynthesis (N-C18:0)
   16 NADPH + 15 H+ + Acetoacetyl-ACP + 7 Malonyl-acyl-carrierprotein- => 8 H2O + 16 NADP + 7 CO2 + 7 ACP + Octadecanoyl-ACP  (cytosol)

56. glycerol-3-phosphate acyltransferase (C18:0), EC 2.3.1.15
   Octadecanoyl-ACP + H+ + Glycerol-3-phosphate => 1-octadecanoyl-sn-glycerol 3-phosphate + ACP  (cytosol)

57. 1-octadecanoyl-sn-glycerol 3-phosphate O-acyltransferase (n-C18:0), EC 2.3.1.51
   1-octadecanoyl-sn-glycerol 3-phosphate + 2 H+ + Octadecanoyl-ACP => 1,2-dioctadecanoyl-sn-glycerol 3-phosphate + ACP  (cytosol)

58. CDP-diacylglycerol synthetase (n-C18:0), EC 2.7.7.41
   1,2-dioctadecanoyl-sn-glycerol 3-phosphate + CTP => CDP-1,2-dioctadecanoylglycerol + PPi + H+  (cytosol)

59. Phosphatidylglycerol synthase (n-C18:0), EC 2.7.8.5
   Glycerol-3-phosphate + CDP-1,2-dioctadecanoylglycerol => CMP + Phosphatidylglycerophosphate dioctadecanoyl  (cytosol)

60. phosphatidylglycerol phosphate phosphatase (n-C18:0), EC 3.1.3.27
   Phosphatidylglycerophosphate dioctadecanoyl + H2O => Phosphatidylglycerol dioctadecanoyl + Phosphate + H+  (cytosol)

61. 4-amino-2-methyl-5-phosphomethylpyrimidine synthetase
   AIR + H2O => 2 Formate + 4 H+ + 4-Amino-5-phosphomethyl-2-methylpyrimidine  (cytosol)

62. Glycerol-3-Phosphate: Acyl-Coa Acyltransferase (16:0), EC 2.3.1.15
   H+ + Glycerol-3-phosphate + Palmitoyl-CoA => CoA + 1-hexadecanoyl-sn-glycerol 3-phosphate  (cytosol)

63. palmitoyl-1-acylglycerol-3-phosphate O-acyltransferase, EC 2.3.1.51
   1-hexadecanoyl-sn-glycerol 3-phosphate + Palmitoyl-CoA => CoA + 1,2-dihexadecanoyl-sn-glycerol 3-phosphate  (cytosol)

64. CDP-diacylglycerol synthetase (n-C16:0), EC 2.7.7.41
   1,2-dihexadecanoyl-sn-glycerol 3-phosphate + CTP => CDP-1,2-dihexadecanoylglycerol + PPi + H+  (cytosol)

65. Phosphatidylglycerol synthase (n-C16:0), EC 2.7.8.5
   Glycerol-3-phosphate + CDP-1,2-dihexadecanoylglycerol => CMP + Phosphatidylglycerophosphate dihexadecanoyl  (cytosol)

66. Phosphatidate phosphatase (n-C16:0), EC 3.1.3.4
   H2O + 1,2-dihexadecanoyl-sn-glycerol 3-phosphate => Phosphate + H+ + 1,2-Diacyl-sn-glycerol dihexadecanoyl  (cytosol)

67. palmitoyl-UDP-glucosyltransferase (monoglucosyl)
   1,2-Diacyl-sn-glycerol dihexadecanoyl + UDP-glucose => Monoglucosyl-1,2 dipalmitoylglycerol + UDP  (cytosol)

68. palmitoyl-UDP-glucosyltransferase (diglucosyl)
   UDP-glucose + Monoglucosyl-1,2 dipalmitoylglycerol => Diglucosyl-1,2 dipalmitoylglycerol + UDP  (cytosol)

69. Cofactor Pool
   0.005 Pyridoxol + 0.005 BIOT + 0.005 PAN + 0.005 Folate + 0.005 Nicotinamide + 0.005 ABEE + 0.005 Riboflavin + 0.005 Thiamin + 0.005 Co2+ + 0.005 Mn2+ + 0.005 Mg + 0.005 Na+ + 0.005 Ca2+ + 0.005 Fe2+ + 0.005 K+ + 0.005 Cl- + 0.005 Acetyl-CoA + 0.0005 CoA + 0.0005 FAD + 0.005 NAD + 0.005 NADH + 0.005 NADP + 0.005 NADPH + 0.005 ATP + 0.005 ADP + 0.5 Phosphate + 0.005 PPi + 0.005 GTP + 0.005 GDP => Cofactor Pool  (cytosol)

70. Ornithine Ketoacid Aminotransferase, EC 2.6.1.13
   Glyoxalate + Ornithine => Glycine + L-Glutamate5-semialdehyde  (cytosol)

71. L-Aspartate:ammonia ligase (ADP-forming), EC 6.3.1.4
   ATP + NH3 + L-Aspartate => L-Asparagine + ADP + Phosphate + H+  (cytosol)

72. Acetyl-Coa Carboxylase (Biotin-Dependent), EC 6.4.1.2
   Carboxybiotin-carboxyl-carrier protein + Acetyl-CoA <=> Malonyl-CoA + Holo-[carboxylase]  (cytosol)
   Genes: hps:HPSH_04090 or hpyd:HPOKI128_04570

73. biotin carboxylase, EC 6.3.4.14
   ATP + H2CO3 + Holo-[carboxylase] <=> ADP + Phosphate + H+ + Carboxybiotin-carboxyl-carrier protein  (cytosol)
   Genes: hpyd:HPOKI128_05105

74. Hydrogen-sulfide:ferredoxin oxidoreductase, EC 1.8.7.1
   7 H+ + Selenite + 6 Reducedferredoxin => 3 H2O + Selenide + 6 Oxidizedferredoxin  (cytosol)

75. Hydrogen selenide:NADP+ oxidoreductase, EC 1.8.1.2
   3 H2O + 3 NADPH + Selenide => 3 NADP + 10 H+ + Selenite  (cytosol)

Genes: ntr:B0W44_04525, gst:HW35_16095, nga:Ngar_c25640, hhy:Halhy_4875, hpf:HPF30_0271, hpyl:HPOK310_0202, jpo:G7058_10880, psf:PSE_3210, hpyd:HPOKI128_01530, pmob:HG718_01310, ahu:A6A40_03165, brk:CWS35_01960, bra:BRADO1063, hpyd:HPOKI128_05155, hpj:jhp_0279, vei:Veis_0353, hpy:HP1583, rhj:HZY79_12550, gbm:Gbem_1088, mad:HP15_p187g91, amal:I607_15875, hps:HPSH_04090, hpyd:HPOKI128_04570, mev:Metev_1159, spdr:G6053_08990, dti:Desti_0042, swo:Swol_0600, gme:Gmet_0069, tav:G4V39_02170, fil:BN1229_v1_0342, hpyd:HPOKI128_05190, ccha:ELD05_04850, pbq:C3V37_02295, bmyc:DJ92_3771, hpyd:HPOKI128_03685, meku:HUW50_01510, dat:HRM2_10850, mgos:DIU38_022170, kst:KSMBR1_2007, hpyd:HPOKI128_03720, hpyd:HPOKI128_01070, heo:C694_03035, hpo:HMPREF4655_21009, hpyd:HPOKI128_02810, hpyd:HPOKI128_02805, vai:BU251_04515, atm:ANT_22050, hpyd:HPOKI128_00510, hpyd:HPOKI128_02420, hpyd:HPOKI128_04200, nfl:COO91_09406, ebw:BWG_0239, hpyd:HPOKI128_05625, grl:LPB144_01320, hpyd:HPOKI128_05105, psf:PSE_0650, hpyd:HPOKI128_07125, hpyd:HPOKI128_06015, hpyd:HPOKI128_07225, vbs:EGM51_15505, hpyd:HPOKI128_00620